# Selenocompound metabolism - Escherichia coli O8 IAI1 (commensal)
KEGG pathway ecr00450
Organism: Escherichia coli O8 IAI1 (commensal) (Prokaryotes > Bacteria > Enterobacteria > Escherichia)
Derived from the reference map by orthology, which does not show that the pathway is active here.
Class: Metabolism > Metabolism of other amino acids

[Reactions]
- L-Selenocysteine => L-Alanine + Hydrogen selenide. L-Selenocysteine + Reduced acceptor <=> Hydrogen selenide + L-Alanine + Acceptor (R03599, EC 4.4.1.16). Catalysed by cysteine desulfurase / selenocysteine lyase: sufS (ECIAI1_1732).
- Hydrogen selenide => Selenophosphoric acid. ATP + Hydrogen selenide + H2O <=> AMP + Selenophosphoric acid + Orthophosphate (R03595, EC 2.7.9.3). Catalysed by selenide, water dikinase: selD (ECIAI1_1825).
- L-Seryl-tRNA(Sec) + Selenophosphoric acid => L-Selenocysteinyl-tRNA(Sec). L-Seryl-tRNA(Sec) + Selenophosphoric acid <=> L-Selenocysteinyl-tRNA(Sec) + Orthophosphate (R08219, EC 2.9.1.1). Catalysed by L-seryl-tRNA(Ser) seleniumtransferase: selA (ECIAI1_3759).
- Selenate => Adenylyl selenate. ATP + Selenate <=> Diphosphate + Adenylyl selenate (R04929, EC 2.7.7.4). Catalysed by sulfate adenylyltransferase subunit 1: cysN (ECIAI1_2853); sulfate adenylyltransferase subunit 2: cysD (ECIAI1_2854).
- L-Selenocysteine => L-Selenocystathionine. O-Phosphorylhomoserine + L-Selenocysteine <=> L-Selenocystathionine + Orthophosphate (R04944, EC 2.5.1.48). Catalysed by cystathionine gamma-synthase: metB (ECIAI1_4148).
- L-Selenocystathionine => Selenohomocysteine. L-Selenocystathionine + H2O <=> Selenohomocysteine + Ammonia + Pyruvate (R04941, EC 4.4.1.13). Catalysed by cysteine-S-conjugate beta-lyase: metC (ECIAI1_3156); cysteine-S-conjugate beta-lyase: malY (ECIAI1_1673).
- Selenohomocysteine => L-Selenomethionine. Selenohomocysteine + 5-Methyltetrahydropteroyltri-L-glutamate <=> L-Selenomethionine + Tetrahydropteroyltri-L-glutamate (R09365, EC 2.1.1.13, 2.1.1.14). Catalysed by 5-methyltetrahydrofolate--homocysteine methyltransferase: metH (ECIAI1_4241); 5-methyltetrahydropteroyltriglutamate--homocysteine methyltransferase: metE (ECIAI1_4024).
- L-Selenomethionine => Selenomethionyl-tRNA(Met). ATP + L-Selenomethionine + tRNA(Met) <=> AMP + Diphosphate + Selenomethionyl-tRNA(Met) (R04773, EC 6.1.1.10). Catalysed by methionyl-tRNA synthetase: metG (ECIAI1_2189).
- L-Selenocysteine => L-Selenocystathionine. O-Succinyl-L-homoserine + L-Selenocysteine <=> L-Selenocystathionine + Succinate (R04946, EC 2.5.1.48). Catalysed by cystathionine gamma-synthase: metB.
- Selenate => Selenite. Selenite + H2O + Ferricytochrome c <=> Selenate + Ferrocytochrome c (R07229, EC 1.97.1.9). Catalysed by Tat-targeted selenate reductase subunit YnfE: ynfE (ECIAI1_1637); Tat-targeted selenate reductase subunit YnfF: ynfF (ECIAI1_1638); putative selenate reductase: ygfK (ECIAI1_2998); putative selenate reductase molybdopterin-binding subunit: xdhD (ECIAI1_3001); putative selenate reductase FAD-binding subunit: ygfM (ECIAI1_3000).
- Selenite => Hydrogen selenide. Hydrogen selenide + 3 NADP+ + 3 H2O <=> Selenite + 3 NADPH + 5 H+ (R03596, EC 1.8.1.9). Catalysed by thioredoxin reductase (NADPH): trxB (ECIAI1_0928).
- Methylselenic acid => Methaneselenol. 2 NADPH + 2 H+ + Methylselenic acid <=> 2 NADP+ + 2 H2O + Methaneselenol (R09372, EC 1.8.1.9). Catalysed by thioredoxin reductase (NADPH): trxB.
